Organism: Rattus norvegicus
Category: Metabolite Pathway / Metabolic
Propagated by homology from SMP0021746

Summary
A triglyceride (TG, triacylglycerol, TAG, or triacylglyceride) is an ester derived from glycerol and three fatty acids. Triglycerides are the main constituents of body fat in humans and other animals, as well as vegetable fat. They are also present in the blood to enable the bidirectional transference of adipose fat and blood glucose from the liver, and are a major component of human skin oils. (Wikipedia) De novo biosynthesis of triglycerides is also known as the phosphatidic acid pathway, and it is mainly associated with the liver and adipose tissue. All membrane-localized enzymes are coloured dark green in the image. First, dihydroxyacetone phosphate (or glycerone phosphate) from glycolysis is used by the cytosolic enzyme glycerol-3-phosphate dehydrogenase [NAD(+)] to synthesize sn-glycerol 3-phosphate. Second, the mitochondrial outer membrane enzyme glycerol-3-phosphate acyltransferase esterifies an acyl-group to the sn-1 position of sn-glycerol 3-phosphate to form 1-acyl-sn-glycerol 3-phosphate (lysophosphatidic acid or LPA). The next three steps are localized to the endoplasmic reticulum membrane. The enzyme 1-acyl-sn-glycerol-3-phosphate acyltransferase converts LPA into phosphatidic acid (1,2-diacyl-sn-glycerol 3-phosphate) by esterifying an acyl-group to the sn-2 position of the glycerol backbone. Next, magnesium-dependent phosphatidate phosphatase catalyzes the conversion of phosphatidic acid into diacylglycerol. Last, the enzyme diacylglycerol O-acyltransferase synthesizes triacylglycerol from diacylglycerol and a fatty acyl-CoA.

Proteins
Glycerol-3-phosphate dehydrogenase [NAD(+)], cytoplasmic (Gpd1, Q5I0F4)

Metabolites
cis-Vaccenoyl-CoA; Coenzyme A; DG(18:1(11Z)/22:0/0:0); Dihydroxyacetone phosphate; Docosanoyl-CoA; Glycerol 3-phosphate; Gondoyl-CoA; Hydrogen Ion; LysoPA(18:1(11Z)/0:0); NAD; NADH; PA(18:1(11Z)/22:0); Phosphate; TG(18:1(11Z)/22:0/20:1(11Z)); Water

Reactions among these elements
1. Dihydroxyacetone phosphate + NADH => Glycerol 3-phosphate + NAD; catalyst: Glycerol-3-phosphate dehydrogenase [NAD(+)], cytoplasmic
2. cis-Vaccenoyl-CoA + Glycerol 3-phosphate => Coenzyme A + LysoPA(18:1(11Z)/0:0); catalyst: Glycerol-3-phosphate acyltransferase (Gpat2), glycerol-3-phosphate acyltransferase
3. LysoPA(18:1(11Z)/0:0) + Docosanoyl-CoA => Coenzyme A + PA(18:1(11Z)/22:0); catalyst: 1-Acyl-sn-glycerol-3-phosphate acyltransferase
4. PA(18:1(11Z)/22:0) + Water => DG(18:1(11Z)/22:0/0:0) + Phosphate; catalyst: Phosphatidate phosphatase
5. DG(18:1(11Z)/22:0/0:0) + Gondoyl-CoA => TG(18:1(11Z)/22:0/20:1(11Z)) + Coenzyme A; catalyst: Diacylglycerol O-acyltransferase

References
PMID 15057822, PMID 22673903

Pathway: De Novo Triacylglycerol Biosynthesis TG(18:1(11Z)/22:0/20:1(11Z)) (SMP0171058)